One subsystem of PlantCoreMetabolism v2.0.0 (cropsinsilico/tissue-specific-FBA-models), a genome-scale metabolic model of an organism or community that the file does not name: 4 reactions.

- 5 H+ [mitochondrion] + UBIQUINONE [mitochondrion innermembrane interacting with cristal space] + NADH [mitochondrion] => NAD [mitochondrion] + 4 H+ [mitochondrial intermembrane space] + UBIQUINOL [mitochondrion innermembrane interacting with cristal space]. NADH-DEHYDROG-A-RXN:NADH dehydrogenase (ubiquinone) (EC 1.6.5.3), no gene assigned.
- UBIQUINONE [mitochondrion innermembrane interacting with inter membrane space] + NADH [mitochondrion] + 5 H+ [mitochondrion] => 4 H+ [cytoplasm] + NAD [mitochondrion] + UBIQUINOL [mitochondrion innermembrane interacting with inter membrane space]. NADH-DEHYDROG-A-RXN:NADH dehydrogenase (ubiquinone) (EC 1.6.5.3), no gene assigned.
- H2O + 0.3 H+ + NADP => 0.3 aPi + NAD + 0.7 Pi in the cytoplasm. RXN-7703:NIL (EC 3.1.3.-), no gene assigned.
- 0.35 aATP + NADH + 0.65 ATP => NADPH + 0.5 ADP + 0.85 H+ + 0.5 aADP in the cytoplasm. NADH-KINASE-RXN:NIL (EC 2.7.1.86), no gene assigned.

Subsystem: NAD/NADHphosphorylationanddephosphorylation